Organism: Homo sapiens
Category: Metabolic

Description
A triglyceride (TG, triacylglycerol, TAG, or triacylglyceride) is an ester derived from glycerol and three fatty acids. Triglycerides are the main constituents of body fat in humans and other animals, as well as vegetable fat. They are also present in the blood to enable the bidirectional transference of adipose fat and blood glucose from the liver, and are a major component of human skin oils. (Wikipedia) De novo biosynthesis of triglycerides is also known as the phosphatidic acid pathway, and it is mainly associated with the liver and adipose tissue. All membrane-localized enzymes are coloured dark green in the image. First, dihydroxyacetone phosphate (or glycerone phosphate) from glycolysis is used by the cytosolic enzyme glycerol-3-phosphate dehydrogenase [NAD(+)] to synthesize sn-glycerol 3-phosphate. Second, the mitochondrial outer membrane enzyme glycerol-3-phosphate acyltransferase esterifies an acyl-group to the sn-1 position of sn-glycerol 3-phosphate to form 1-acyl-sn-glycerol 3-phosphate (lysophosphatidic acid or LPA). The next three steps are localized to the endoplasmic reticulum membrane. The enzyme 1-acyl-sn-glycerol-3-phosphate acyltransferase converts LPA into phosphatidic acid (1,2-diacyl-sn-glycerol 3-phosphate) by esterifying an acyl-group to the sn-2 position of the glycerol backbone. Next, magnesium-dependent phosphatidate phosphatase catalyzes the conversion of phosphatidic acid into diacylglycerol. Last, the enzyme diacylglycerol O-acyltransferase synthesizes triacylglycerol from diacylglycerol and a fatty acyl-CoA.

Steps
1. NADH + Dihydroxyacetone phosphate + Hydrogen Ion => NAD + Glycerol 3-phosphate; enzyme: Glycerol-3-phosphate dehydrogenase [NAD(+)], cytoplasmic (GPD1)
2. Palmityl-CoA + Glycerol 3-phosphate => Coenzyme A + LPA(16:0/0:0); enzyme: Glycerol-3-phosphate acyltransferase 1, mitochondrial (GPAM)
3. Clupanodonoyl-CoA + LPA(16:0/0:0) => Coenzyme A + PA(16:0/22:5(7Z,10Z,13Z,16Z,19Z)); enzyme: 1-acyl-sn-glycerol-3-phosphate acyltransferase alpha (AGPAT1)
4. PA(16:0/22:5(7Z,10Z,13Z,16Z,19Z)) + Water => DG(16:0/22:5(7Z,10Z,13Z,16Z,19Z)/0:0) + Phosphate; enzyme: Phosphatidate phosphatase LPIN1 (LPIN1)
5. Palmityl-CoA + DG(16:0/22:5(7Z,10Z,13Z,16Z,19Z)/0:0) => Coenzyme A + TG(16:0/22:5(7Z,10Z,13Z,16Z,19Z)/16:0); enzyme: Diacylglycerol O-acyltransferase 1 (DGAT1)

Linked pathways
Glycolysis via Dihydroxyacetone phosphate

Proteins
Glycerol-3-phosphate acyltransferase 1, mitochondrial (GPAM, Q9HCL2); Glycerol-3-phosphate dehydrogenase [NAD(+)], cytoplasmic (GPD1, P21695); 1-acyl-sn-glycerol-3-phosphate acyltransferase alpha (AGPAT1, Q99943); Diacylglycerol O-acyltransferase 1 (DGAT1, O75907); Phosphatidate phosphatase LPIN1 (LPIN1, Q14693)

Metabolites
Clupanodonoyl-CoA; Coenzyme A; DG(16:0/22:5(7Z,10Z,13Z,16Z,19Z)/0:0); Dihydroxyacetone phosphate; Glycerol 3-phosphate; Hydrogen Ion; LPA(16:0/0:0); NAD; NADH; PA(16:0/22:5(7Z,10Z,13Z,16Z,19Z)); Palmityl-CoA; Phosphate; TG(16:0/22:5(7Z,10Z,13Z,16Z,19Z)/16:0); Water

References
PMID 18238778, PMID 21873652, PMID 16214399, PMID 8944226, PMID 24549054, PMID 7772607, PMID 14702039, PMID 17974005

Pathway: De Novo Triacylglycerol Biosynthesis TG(16:0/22:5(7Z,10Z,13Z,16Z,19Z)/16:0) (SMP0018195, PW019070)